Alanine and aspartate metabolism in Lachnoclostridium nov ERR1022405
Subsystem of AGORA2 Lachnoclostridium nov ERR1022405, a genome-scale metabolic model of Lachnoclostridium nov ERR1022405, version 2.01. It holds 7 reactions and 9 genes.
Reactions are grouped by the subsystem they have in other AGORA2 strains.

- L-alanine <-> D-alanine in the cytoplasm. Alanine Racemase (EC 5.1.1.1), encoded by ERR1022405.contigs.RAST.CDS.1442.
- 2 D-alanine + ATP -> ADP + D-Alanyl-D-alanine + H+ + phosphate in the cytoplasm. D-alanine--D-alanine ligase (EC 6.3.2.4), no gene assigned.
- L-aspartate + ATP + L-citrulline -> AMP + N(omega)-(L-Arginino)succinate + H+ + Diphosphate in the cytoplasm. Argininosuccinate Synthase (EC 6.3.4.5), encoded by ERR1022405.contigs.RAST.CDS.1620.
- N(omega)-(L-Arginino)succinate <-> L-arginine + Fumarate in the cytoplasm. Argininosuccinate Lyase (EC 4.3.2.1), encoded by ERR1022405.contigs.RAST.CDS.2270.
- L-aspartate + ATP + L-glutamine + H2O -> AMP + L-asparagine + L-glutamate + H+ + Diphosphate in the cytoplasm. Asparagine Synthase (Glutamine-Hydrolysing) (EC 6.3.5.4), encoded by ERR1022405.contigs.RAST.CDS.569 or ERR1022405.contigs.RAST.CDS.61.
- 2-Oxoglutarate + L-aspartate <-> L-glutamate + Oxaloacetate in the cytoplasm. Aspartate Transaminase (EC 2.6.1.1), encoded by ERR1022405.contigs.RAST.CDS.1659 or ERR1022405.contigs.RAST.CDS.1961 or ERR1022405.contigs.RAST.CDS.3158.
- L-aspartate + ATP + Ammonium -> AMP + L-asparagine + H+ + Diphosphate in the cytoplasm. asparagine synthetase (EC 6.3.1.1), encoded by ERR1022405.contigs.RAST.CDS.3001.

Genes: ERR1022405.contigs.RAST.CDS.1442, ERR1022405.contigs.RAST.CDS.2270, ERR1022405.contigs.RAST.CDS.1620, ERR1022405.contigs.RAST.CDS.569, ERR1022405.contigs.RAST.CDS.61, ERR1022405.contigs.RAST.CDS.3001, ERR1022405.contigs.RAST.CDS.1659, ERR1022405.contigs.RAST.CDS.1961, ERR1022405.contigs.RAST.CDS.3158